Latilactobacillus_curvatus_ELA204029__testmultiplegenomes.RAST.fbamodel (TheMEMOLab/SalmonMicrobialGenomeAtlas_SMGA): Methane metabolism
Organism: Latilactobacillus curvatus
4 reactions and 3 genes.
The model file names no subsystems; reactions are grouped by the subsystem or pathway that their identifiers have in BiGG, VMH, KEGG or MetaCyc, so a group may be only a fragment of its pathway.

reaction | equation | compartment | EC | gene rule | PMID
S-(hydroxymethyl)glutathione synthase | GSH + Formaldehyde <=> S-(Hydroxymethyl)glutathione | cytosol_0 | 4.4.1.22 | unknown gene | -
ATP:D-fructose-6-phosphate 1-phosphotransferase | ATP + D-fructose-6-phosphate => ADP + H+ + D-fructose-1,6-bisphosphate | cytosol_0 | 2.7.1.11 | Latilactobacillus_curvatus_ELA204029__testmultiplegenomes.RAST.CDS.37 | -
D-Fructose-1,6-bisphosphate 1-phosphohydrolase | H2O + D-fructose-1,6-bisphosphate => Phosphate + D-fructose-6-phosphate | cytosol_0 | 3.1.3.11 | Latilactobacillus_curvatus_ELA204029__testmultiplegenomes.RAST.CDS.1357 | -
D fructose 1 6 bisphosphate D glyceraldehyde 3 phosphate lyase glycerone phosphate forming | D-fructose-1,6-bisphosphate <=> Glycerone-phosphate + Glyceraldehyde3-phosphate | cytosol_0 | 4.1.2.13 | Latilactobacillus_curvatus_ELA204029__testmultiplegenomes.RAST.CDS.1689 | -

Genes: Latilactobacillus_curvatus_ELA204029__testmultiplegenomes.RAST.CDS.37, Latilactobacillus_curvatus_ELA204029__testmultiplegenomes.RAST.CDS.1357, Latilactobacillus_curvatus_ELA204029__testmultiplegenomes.RAST.CDS.1689